dTDP-L-rhamnose biosynthesis in an organism or community that the file does not name
Subsystem of Rectum.out.p_ctg.gfa.seq.fa.len.circular.fa.160 (ParkinsonLab/ChickenGIT_modeling), a genome-scale metabolic model of an organism or community that the file does not name. It holds 5 reactions and 1 gene.

1. alpha-D-Glucose 1-phosphate 1,6-phosphomutase, EC 5.4.2.2, 2.7.5.1
   Glucose-1-phosphate ⇌ D-glucose-6-phosphate  (cytosol)
   Genes: Rectum_out_p_ctg_gfa_seq_fa_len_circular_1622161_1620587

2. D-Ribose 1,5-phosphomutase, EC 5.4.2.2, 2.7.5.1
   Ribose 1-phosphate ⇌ ribose-5-phosphate  (cytosol)
   Genes: Rectum_out_p_ctg_gfa_seq_fa_len_circular_1622161_1620587

3. alpha-D-Hexose 1-phosphate 1,6-phosphomutase, EC 5.4.2.2, 2.7.5.1
   alpha-D-Hexose 1-phosphate ⇌ alpha-D-Hexose 6-phosphate  (cytosol)
   Genes: Rectum_out_p_ctg_gfa_seq_fa_len_circular_1622161_1620587

4. alpha-D-glucose 1,6-phosphomutase, EC 5.4.2.2, 2.7.5.1
   Glucose-1-phosphate ⇌ beta-D-Glucose 6-phosphate  (cytosol)
   Genes: Rectum_out_p_ctg_gfa_seq_fa_len_circular_1622161_1620587

5. D-Ribose 1,5-phosphomutase, EC 5.4.2.2, 2.7.5.1
   Ribose 1-phosphate ⇌ alpha-D-Ribose 5-phosphate  (cytosol)
   Genes: Rectum_out_p_ctg_gfa_seq_fa_len_circular_1622161_1620587